Pathway: Caprolactam degradation - Enterobacter cloacae subsp. dissolvens SDM
KEGG pathway enl00930
Organism: Enterobacter cloacae subsp. dissolvens SDM (Prokaryotes > Bacteria > Enterobacteria > Enterobacter)
Projected from a reference pathway through KEGG orthologs, so not all of it need apply to this organism.
Only part of this genome's gene assignments is listed here.
Class: Metabolism > Xenobiotics biodegradation and metabolism

Reactions
* 5-Carboxy-2-pentenoyl-CoA => (3S)-3-Hydroxyadipyl-CoA. 5-Carboxy-2-pentenoyl-CoA + H2O <=> (3S)-3-Hydroxyadipyl-CoA (R06942, EC 4.2.1.17). Catalysed by enoyl-CoA hydratase: A3UG_10365; 3-hydroxyacyl-CoA dehydrogenase / enoyl-CoA hydratase / 3-hydroxybutyryl-CoA epimerase: fadJ (A3UG_16295); 3-hydroxyacyl-CoA dehydrogenase / enoyl-CoA hydratase / 3-hydroxybutyryl-CoA epimerase / enoyl-CoA isomerase: fadB (A3UG_21950).
* (3S)-3-Hydroxyadipyl-CoA => 3-Oxoadipyl-CoA. (3S)-3-Hydroxyadipyl-CoA + NAD+ <=> 3-Oxoadipyl-CoA + NADH + H+ (R06941, EC 1.1.1.35). Catalysed by 3-hydroxyacyl-CoA dehydrogenase / enoyl-CoA hydratase / 3-hydroxybutyryl-CoA epimerase: fadJ; 3-hydroxyacyl-CoA dehydrogenase / enoyl-CoA hydratase / 3-hydroxybutyryl-CoA epimerase / enoyl-CoA isomerase: fadB.
